Pathway: beta-Alanine metabolism - Prosthecochloris sp. HL-130-GSB
KEGG pathway prs00410
Organism: Prosthecochloris sp. HL-130-GSB (Prokaryotes > Bacteria > Chlorobiota > Prosthecochloris)
Derived from the reference map by orthology, which does not show that the pathway is active here.
Class: Metabolism > Metabolism of other amino acids

Reactions
* beta-Alanine => Pantothenate. ATP + (R)-Pantoate + beta-Alanine <=> AMP + Diphosphate + Pantothenate (R02473, EC 6.3.2.1). Catalysed by pantoate--beta-alanine ligase: B9H02_02360.
* L-Aspartate => beta-Alanine. L-Aspartate <=> beta-Alanine + CO2 (R00489, EC 4.1.1.11). Catalysed by aspartate 1-decarboxylase: B9H02_01780.
* 3-Aminopropanal => beta-Alanine. 3-Aminopropanal + NAD+ + H2O <=> beta-Alanine + NADH + H+ (R00904, EC 1.2.1.3). Catalysed by aldehyde dehydrogenase (NAD+): B9H02_09630.
* 4-Aminobutyraldehyde => 4-Aminobutanoate. 4-Aminobutyraldehyde + NAD+ + H2O <=> 4-Aminobutanoate + NADH + H+ (R02549, EC 1.2.1.3). Catalysed by aldehyde dehydrogenase (NAD+): B9H02_09630.
